One subsystem of AGORA2 Streptococcus pneumoniae PCS8203, a genome-scale metabolic model of Streptococcus pneumoniae PCS8203, version 2.01: 8 reactions and 4 genes.

1. Acetyl-L,L-diaminopimelate aminotransferase, EC 2.6.1.-
   2-Oxoglutarate + N6-Acetyl-LL-2,6-diaminoheptanedioate <-> N Acetyl L 2 amino 6 oxopimelate + L-glutamate  (cytosol)
   Genes: Streptococcus_pneumoniae_PCS8203__.RAST.CDS.139
   MetaNetX MNXR36038

2. N-acetyl-L,L-diaminopimelate deacetylase irreversible
   Water + N6-Acetyl-LL-2,6-diaminoheptanedioate -> LL-2,6-Diaminoheptanedioate + Acetate  (cytosol)
   Genes: Streptococcus_pneumoniae_PCS8203__.RAST.CDS.89

3. diaminopimelate decarboxylase, EC 4.1.1.20
   meso-2,6-Diaminoheptanedioate + proton -> Carbon dioxide + L-lysine  (cytosol)
   Genes: Streptococcus_pneumoniae_PCS8203__.RAST.CDS.2294
   MetaNetX MNXR1430

4. lysine decarboxylase, EC 4.1.1.18
   proton + L-lysine -> 1,5-Diaminopentane + Carbon dioxide  (cytosol)
   Genes: Streptococcus_pneumoniae_PCS8203__.RAST.CDS.1077
   MetaNetX MNXR3346

5. dihydrodipicolinate synthase, EC 4.3.3.7
   L-Aspartate 4-semialdehyde + Pyruvate -> 2,3-Dihydrodipicolinate + 2 Water + proton  (cytosol)
   MetaNetX MNXR1557

6. dihydrodipicolinate reductase (NADPH), EC 1.3.1.26
   2,3-Dihydrodipicolinate + proton + Nicotinamide adenine dinucleotide phosphate - reduced -> Nicotinamide adenine dinucleotide phosphate + 2,3,4,5-Tetrahydrodipicolinate  (cytosol)
   MetaNetX MNXR1556

7. 2,3,4,5-Tetrahydrodipicolinate conversion to L-2-Amino-6-oxopimelate (spontaneous)
   Water + proton + 2,3,4,5-Tetrahydrodipicolinate -> L-2-Amino-6-oxopimelate  (cytosol)

8. L-2-Amino-6-oxopimelate conversion to 2,3,4,5-Tetrahydrodipicolinate (spontaneous)
   L-2-Amino-6-oxopimelate -> Water + proton + 2,3,4,5-Tetrahydrodipicolinate  (cytosol)
   MetaNetX MNXR15641

Subsystem: Lysine metabolism